One subsystem of BiGG (Jingyi-Cai/OptME), a genome-scale metabolic model of an organism or community that the file does not name: 14 reactions.
The model file names no subsystems; reactions are grouped by the subsystem or pathway that their identifiers have in BiGG, VMH, KEGG or MetaCyc, so a group may be only a fragment of its pathway.

1. Retinol: NADP oxidoreductase, EC 1.1.1.-, 1.1.1.300
   H+ + NADPH + All-trans-Retinal ⇌ NADP+ + All-trans-Retinol  (eyespot)

2. Acetyl-CoA:retinol O-acyltransferase
   Acetyl-CoA + All-trans-Retinol → CoA + All-trans-Retinyl acetate  (eyespot)

3. All-trans-retinyl ester isomerohydrolase (acetate-utilizing)
   H2O + All-trans-Retinyl acetate → Acetate + H+ + 11-cis-Retinol  (eyespot)

4. 11-cis-retinol: NADP oxidoreductase, EC 1.1.1.-
   NADP+ + 11-cis-Retinol ⇌ H+ + NADPH + 11-cis-Retinal  (eyespot)

5. 11-cis-retinol:NAD oxidoreductase, EC 1.1.1.315
   NAD+ + 11-cis-Retinol ⇌ H+ + NADH + 11-cis-Retinal  (eyespot)

6. Palmitoyl-CoA:retinol O-acyltransferase (cis-retinol), EC 2.3.1.76
   Palmitoyl-CoA (n-C16:0CoA) + 11-cis-Retinol → CoA + 11-cis-Retinyl palmitate  (eyespot)

7. Retinol saturase
   H+ + NADPH + All-trans-Retinol → All-trans-13,14-Dihydroretinol + NADP+  (eyespot)

8. Palmitoyl-CoA:retinol O-acyltransferase (trans-retinol), EC 2.3.1.76
   Palmitoyl-CoA (n-C16:0CoA) + All-trans-Retinol → CoA + All-trans-Retinyl palmitate  (eyespot)

9. All-trans-retinyl ester isomerohydrolase (palmitate-utilizing)
   H2O + All-trans-Retinyl palmitate → H+ + Hexadecanoate (n-C16:0) + 11-cis-Retinol  (eyespot)

10. Retinol:NAD oxidoreductase, EC 1.1.1.1, 1.1.1.105
   H+ + NADH + All-trans-Retinal ⇌ NAD+ + All-trans-Retinol  (eyespot)

11. Beta-carotene 15,15'-monooxygenase, EC 1.13.11.63, 1.14.99.36
   Beta-Carotene + O2 → 2 All-trans-Retinal  (chloroplast)

12. Rhodopsin photoisomerase (spontaneous, light-requiring)
   1.6 Photon (451 to 526 nm, blue/green) + Rhodopsin → Bathorhodopsin  (eyespot)

13. Bathorhodopsin isomerase (spontaneous)
   Bathorhodopsin → Lumirhodopsin  (eyespot)

14. Lumirhodopsin isomerase (spontaneous)
   Lumirhodopsin → Metarhodopsin  (eyespot)

Subsystem: Retinol metabolism